One subsystem of 169435.0 (lanl/friendlyNets), a genome-scale metabolic model of Anaerotruncus colihominis: 4 reactions and 3 genes.
The model file names no subsystems; reactions are grouped by the subsystem or pathway that their identifiers have in BiGG, VMH, KEGG or MetaCyc, so a group may be only a fragment of its pathway.

1. ATP:pyridoxal 5'-phosphotransferase, EC 2.7.1.35
   Pyridoxal + ATP -> Pyridoxal phosphate + ADP + H+  (cytosol)
   Genes: NQ528_RS17475 [WP_006874611.1] or NQ528_RS14415 [WP_006874498.1]

2. ATP:pyridoxine 5'-phosphotransferase, EC 2.7.1.-, 2.7.1.35
   Pyridoxol + ATP -> Pyridoxine phosphate + ADP + H+  (cytosol)
   Genes: NQ528_RS17475 [WP_006874611.1] or NQ528_RS14415 [WP_006874498.1]

3. ATP:pyridoxal 5'-phosphotransferase, EC 2.7.1.35
   PM + ATP -> Pyridoxamine phosphate + ADP + H+  (cytosol)
   Genes: NQ528_RS17475 [WP_006874611.1] or NQ528_RS14415 [WP_006874498.1]

4. O-Phospho-4-hydroxy-L-threonine:2-oxoglutarate aminotransferase, EC 2.6.1.52
   4-(Phosphonooxy)-threonine + 2-Oxoglutarate <-> 2-Oxo-3-hydroxy-4-phosphobutanoate + L-Glutamate  (cytosol)
   Genes: serC [WP_040341893.1]

Subsystem: Vitamin B6 metabolism